glucosinolate biosynthesis from dihomomethionine in Lachnobacterium bovis NK4B19
Subsystem of Lachnobacterium_bovis_NK4B19_[LacbovNK4B19_FD]-draft (thh32/MiMiC2), a genome-scale metabolic model of Lachnobacterium bovis NK4B19. It holds 7 reactions and 3 genes.

1. L-Cysteine hydrogen-sulfide-lyase (deaminating; pyruvate-forming), EC 4.4.1.1, 4.2.1.15
   H2O + L-Cysteine → H+ + Pyruvate + NH3 + H2S  (cytosol)
   Genes: scaffold00012_44131_43052 or scaffold00012_42950_41805 or scaffold00040_4271_5530

2. L-Cystine L-Cysteine-lyase (deaminating), EC 4.4.1.1, 4.2.1.15
   H2O + L-Cystine ⇌ Pyruvate + NH3 + Thiocysteine  (cytosol)
   Genes: scaffold00012_44131_43052 or scaffold00012_42950_41805 or scaffold00040_4271_5530

3. Cystathionine L-homocysteine-lyase (deaminating), EC 4.4.1.13, 4.4.1.6, 4.4.1.8
   H2O + Cystathionine → Pyruvate + NH3 + Homocysteine  (cytosol)
   Genes: scaffold00012_42950_41805

4. Selenocystathionine L-homocysteine-lyase (deaminating), EC 4.4.1.13, 4.4.1.6, 4.4.1.8
   H2O + Selenocystathionine → Pyruvate + NH3 + Selenohomocysteine  (cytosol)
   Genes: scaffold00012_42950_41805

5. S-Alkyl-L-cysteine alkylthiol-lyase (deaminating), EC 4.4.1.13, 4.4.1.6, 4.4.1.8
   H2O + H+ + S-Alkyl-L-cysteine → Pyruvate + NH3 + Alkyl thiol  (cytosol)
   Genes: scaffold00012_42950_41805

6. RS-CH2-CH(NH3+)COO- thiol-lyase (deaminating), EC 4.4.1.13, 4.4.1.6, 4.4.1.8
   H2O + H+ + S-Aryl-L-cysteine → Pyruvate + NH3 + RSH  (cytosol)
   Genes: scaffold00012_42950_41805

7. L-cystathionine L-homocysteine-lyase (deaminating; pyruvate-forming), EC 4.4.1.13, 4.4.1.6, 4.4.1.8
   H2O + (2R)-2-azaniumyl-4-{[(2R)-2-azaniumyl-2-carboxylatoethyl]sulfanyl}butanoate → Pyruvate + NH3 + Homocysteine  (cytosol)
   Genes: scaffold00012_42950_41805